Pathway: Glutathione metabolism - Bacillus sp. LM 4-2
KEGG pathway balm00480
Organism: Bacillus sp. LM 4-2 (Prokaryotes > Bacteria > Bacilli > Bacillus)
Projected from a reference pathway through KEGG orthologs, so not all of it need apply to this organism.
Class: Metabolism > Metabolism of other amino acids

[Reactions]
- 5-Oxoproline => L-Glutamate. ATP + 5-Oxoproline + 2 H2O <=> ADP + Orthophosphate + L-Glutamate (R00251, EC 3.5.2.9). Catalysed by 5-oxoprolinase (ATP-hydrolysing) subunit A: BsLM_0428.
- Glutathione => Glutathione disulfide. Hydrogen peroxide + 2 Glutathione <=> Glutathione disulfide + 2 H2O (R00274, EC 1.11.1.9). Catalysed by glutathione peroxidase: BsLM_2132.
- Glutathione => Cys-Gly + L-Glutamate. Glutathione + H2O <=> Cys-Gly + L-Glutamate (R00494, EC 3.4.19.13). Catalysed by gamma-glutamyltranspeptidase / glutathione hydrolase: BsLM_1953.
- Cys-Gly => Glycine + L-Cysteine. Cys-Gly + H2O <=> L-Cysteine + Glycine (R00899, EC 3.4.11.1). Catalysed by leucyl aminopeptidase: BsLM_3200.
- Glutathione + L-Amino acid => (5-L-Glutamyl)-L-amino acid + Cys-Gly. Glutathione + L-Amino acid <=> Cys-Gly + (5-L-Glutamyl)-L-amino acid (R01262, EC 2.3.2.2). Catalysed by gamma-glutamyltranspeptidase / glutathione hydrolase: BsLM_1953.
- R-S-Glutathione => R-S-Cysteinylglycine + L-Glutamate. R-S-Glutathione + H2O <=> R-S-Cysteinylglycine + L-Glutamate (R03916, EC 2.3.2.2). Catalysed by gamma-glutamyltranspeptidase / glutathione hydrolase: BsLM_1953.
- R-S-Cysteinylglycine => S-Substituted L-cysteine + Glycine. R-S-Cysteinylglycine + H2O <=> S-Substituted L-cysteine + Glycine (R04951, EC 3.4.11.1). Catalysed by leucyl aminopeptidase: BsLM_3200.
- NADP+ => NADPH. Isocitrate + NADP+ <=> 2-Oxoglutarate + CO2 + NADPH + H+ (R00267, EC 1.1.1.42). Catalysed by isocitrate dehydrogenase: BsLM_2893.
- NADP+ => NADPH. 6-Phospho-D-gluconate + NADP+ <=> D-Ribulose 5-phosphate + CO2 + NADPH + H+ (R01528, EC 1.1.1.44). Catalysed by 6-phosphogluconate dehydrogenase: BsLM_4053, BsLM_2339, BsLM_2533.
- NADP+ => NADPH. beta-D-Glucose 6-phosphate + NADP+ <=> D-Glucono-1,5-lactone 6-phosphate + NADPH + H+ (R02736, EC 1.1.1.363, 1.1.1.49). Catalysed by glucose-6-phosphate 1-dehydrogenase: BsLM_2338.
- Putrescine => Spermidine. S-Adenosylmethioninamine + Putrescine <=> 5'-Methylthioadenosine + Spermidine (R01920, EC 2.5.1.16). Catalysed by spermidine synthase: BsLM_3777.
- Cadaverine => Aminopropylcadaverine. S-Adenosylmethioninamine + Cadaverine <=> 5'-Methylthioadenosine + Aminopropylcadaverine (R08359, EC 2.5.1.16). Catalysed by spermidine synthase: BsLM_3777.
